fluoroacetate and fluorothreonine biosynthesis in an organism or community that the file does not name
Subsystem of Mada85 (Talon-Jost/SynCom), a genome-scale metabolic model of an organism or community that the file does not name. It holds 12 reactions and 6 genes.

1. Adenosine:phosphate alpha-D-ribosyltransferase, EC 2.4.2.1
   Phosphate + Adenosine <=> Adenine + Ribose 1-phosphate  (cytosol)
   Genes: gnl_DSMZ_unitig_0_quiver_consensus_2405958_2406749

2. Deoxyadenosine:orthophosphate ribosyltransferase, EC 2.4.2.1
   Phosphate + Deoxyadenosine <=> Adenine + deoxyribose-1-phosphate  (cytosol)
   Genes: gnl_DSMZ_unitig_0_quiver_consensus_2405958_2406749

3. Deoxyguanosine:orthophosphate ribosyltransferase, EC 2.4.2.2, 2.4.2.4
   Phosphate + Deoxyguanosine <=> Guanine + deoxyribose-1-phosphate  (cytosol)
   Genes: gnl_DSMZ_unitig_0_quiver_consensus_2405958_2406749 or gnl_DSMZ_unitig_0_quiver_consensus_2413443_2412280

4. guanosine:phosphate alpha-D-ribosyltransferase, EC 2.4.2.1
   Phosphate + Guanosine <=> Ribose 1-phosphate + Guanine  (cytosol)
   Genes: gnl_DSMZ_unitig_0_quiver_consensus_2405958_2406749

5. inosine:phosphate alpha-D-ribosyltransferase, EC 2.4.2.1
   Phosphate + Inosine <=> Ribose 1-phosphate + HYXN  (cytosol)
   Genes: gnl_DSMZ_unitig_0_quiver_consensus_2405958_2406749

6. Deoxyinosine:orthophosphate ribosyltransferase, EC 2.4.2.2, 2.4.2.4
   Phosphate + Deoxyinosine <=> HYXN + deoxyribose-1-phosphate  (cytosol)
   Genes: gnl_DSMZ_unitig_0_quiver_consensus_2405958_2406749 or gnl_DSMZ_unitig_0_quiver_consensus_2413443_2412280

7. deoxyuridine:orthophosphate 2-deoxy-D-ribosyltransferase, EC 2.4.2.2, 2.4.2.4
   Phosphate + Deoxyuridine <=> Uracil + deoxyribose-1-phosphate  (cytosol)
   Genes: gnl_DSMZ_unitig_0_quiver_consensus_2405958_2406749 or gnl_DSMZ_unitig_0_quiver_consensus_2413443_2412280

8. purine-nucleoside:phosphate ribosyltransferase, EC 2.4.2.1
   Phosphate + Nebularine <=> Ribose 1-phosphate + Purine  (cytosol)
   Genes: gnl_DSMZ_unitig_0_quiver_consensus_2405958_2406749

9. N-Ribosylnicotinamide:orthophosphate ribosyltransferase, EC 2.4.2.1
   Phosphate + N-Ribosylnicotinamide => H+ + Ribose 1-phosphate + Nicotinamide  (cytosol)
   Genes: gnl_DSMZ_unitig_0_quiver_consensus_2405958_2406749

10. Nicotinate D-ribonucleoside:orthophosphate ribosyltransferase, EC 2.4.2.1
   Phosphate + Nicotinate D-ribonucleoside => H+ + Ribose 1-phosphate + Niacin  (cytosol)
   Genes: gnl_DSMZ_unitig_0_quiver_consensus_2405958_2406749

11. Xanthosine:orthophosphate ribosyltransferase, EC 2.4.2.1
   Phosphate + Xanthosine => Ribose 1-phosphate + XAN  (cytosol)
   Genes: gnl_DSMZ_unitig_0_quiver_consensus_2405958_2406749

12. fluoroacetaldehyde:NAD+ oxidoreductase, EC 1.2.1.69
   H2O + NAD + Fluoroacetaldehyde <=> 2 H+ + NADH + HFA  (cytosol)
   Genes: gnl_DSMZ_unitig_0_quiver_consensus_1029145_1030608 or gnl_DSMZ_unitig_0_quiver_consensus_1041515_1042930 or gnl_DSMZ_unitig_0_quiver_consensus_1611197_1609722 or gnl_DSMZ_unitig_0_quiver_consensus_2972410_2973930

Genes: gnl_DSMZ_unitig_0_quiver_consensus_2405958_2406749, gnl_DSMZ_unitig_0_quiver_consensus_2413443_2412280, gnl_DSMZ_unitig_0_quiver_consensus_1029145_1030608, gnl_DSMZ_unitig_0_quiver_consensus_1041515_1042930, gnl_DSMZ_unitig_0_quiver_consensus_1611197_1609722, gnl_DSMZ_unitig_0_quiver_consensus_2972410_2973930